One subsystem of TRUNC_050 (petemeng/metagenomics-best-practices), a genome-scale metabolic model of an organism or community that the file does not name: 58 reactions and 2 genes.

1. 2,5-dioxopentanoate:NADP+ 5-oxidoreductase, EC 1.2.1.3
   H2O + NADP + 2,5-Dioxopentanoate <-> 2 H+ + NADPH + 2-Oxoglutarate  (cytosol)
   Genes: TRUNC_050__k141_48685_4

2. Acetaldehyde:NAD+ oxidoreductase, EC 1.2.1.3
   H2O + NAD + Acetaldehyde -> 2 H+ + NADH + Acetate  (cytosol)
   Genes: TRUNC_050__k141_48685_4

3. 3-aminopropanal:NAD+ oxidoreductase, EC 1.2.1.3
   2 H+ + NADH + beta-Alanine <-> H2O + NAD + 3-Aminopropanal  (cytosol)
   Genes: TRUNC_050__k141_48685_4

4. Butanoate:CoA ligase (AMP-forming), EC 6.2.1.2, 6.2.1.3
   ATP + CoA + Butyrate -> H+ + AMP + PPi + Butyryl-CoA  (cytosol)
   Genes: TRUNC_050__k141_30242_2

5. Palmitate:CoA ligase (AMP-forming), EC 6.2.1.2, 6.2.1.3
   ATP + CoA + Palmitate -> H+ + AMP + PPi + Palmitoyl-CoA  (cytosol)
   Genes: TRUNC_050__k141_30242_2

6. D-Glyceraldehyde:NAD+ oxidoreductase, EC 1.2.1.3
   H2O + NAD + D-Glyceraldehyde -> 2 H+ + NADH + Glycerate  (cytosol)
   Genes: TRUNC_050__k141_48685_4

7. 4-Aminobutyraldehyde:NAD+ oxidoreductase, EC 1.2.1.3
   H2O + NADP + 4-Aminobutanal -> 2 H+ + NADPH + GABA  (cytosol)
   Genes: TRUNC_050__k141_48685_4

8. 4-aminobutanal:NAD+ 1-oxidoreductase, EC 1.2.1.3
   H2O + NAD + 4-Aminobutanal -> 2 H+ + NADH + GABA  (cytosol)
   Genes: TRUNC_050__k141_48685_4

9. Indole-3-acetaldehyde:NAD+ oxidoreductase, EC 1.2.1.3
   H2O + NAD + Indoleacetaldehyde <-> 2 H+ + NADH + Indoleacetate  (cytosol)
   Genes: TRUNC_050__k141_48685_4

10. 2-Propyn-1-al:NAD+ oxidoreductase, EC 1.2.1.3
   H2O + NAD + 2-Propyn-1-al <-> 2 H+ + NADH + Propynoate  (cytosol)
   Genes: TRUNC_050__k141_48685_4

11. D-Glucuronolactone:NAD+ oxidoreductase, EC 1.2.1.3
   2 H2O + NAD + Glucurone -> 3 H+ + NADH + D-Glucarate  (cytosol)
   Genes: TRUNC_050__k141_48685_4

12. 4-Trimethylammoniobutanal:NAD+ 1-oxidoreductase, EC 1.2.1.3
   H2O + NAD + 4-Trimethylammoniobutanal <-> 2 H+ + NADH + gamma-butyrobetaine  (cytosol)
   Genes: TRUNC_050__k141_48685_4

13. 3,4-Dihydroxyphenylacetaldehyde:NAD+ oxidoreductase, EC 1.2.1.3
   H2O + NAD + Protocatechuatealdehyde <-> 2 H+ + NADH + Homoprotocatechuate  (cytosol)
   Genes: TRUNC_050__k141_48685_4

14. (S)-Methylmalonate semialdehyde:NAD+ oxidoreductase, EC 1.2.1.3
   H2O + NAD + 3-Oxo-2-methylpropanoate <-> 2 H+ + NADH + Methylmalonate  (cytosol)
   Genes: TRUNC_050__k141_48685_4

15. Imidazole acetaldehyde:NAD+ oxidoreductase, EC 1.2.1.3
   H2O + NAD + Imidazole acetaldehyde <-> 2 H+ + NADH + 4-Imidazoleacetate  (cytosol)
   Genes: TRUNC_050__k141_48685_4

16. 3alpha,7alpha-Dihydroxy-5beta-cholestan-26-al:NAD+ oxidoreductase, EC 1.2.1.3
   H2O + NAD + 3alpha,7alpha-Dihydroxy-5beta-cholestan-26-al <-> 2 H+ + NADH + 3alpha,7alpha-Dihydroxy-5beta-cholestanate  (cytosol)
   Genes: TRUNC_050__k141_48685_4

17. 3,4-Dihydroxymandelaldehyde:NAD+ oxidoreductase, EC 1.2.1.3
   H2O + NAD + 3,4-Dihydroxymandelaldehyde <-> 2 H+ + NADH + Dihydroxymandelic acid  (cytosol)
   Genes: TRUNC_050__k141_48685_4

18. 3-Methoxy-4-hydroxyphenylglycolaldehyde:NAD+ oxidoreductase, EC 1.2.1.3
   H2O + NAD + 3-Methoxy-4-hydroxyphenylglycolaldehyde <-> 2 H+ + NADH + Vanillylmandelic acid  (cytosol)
   Genes: TRUNC_050__k141_48685_4

19. 5-Hydroxyindoleacetaldehyde:NAD+ oxidoreductase, EC 1.2.1.3
   H2O + NAD + 5-Hydroxyindoleacetaldehyde <-> 2 H+ + NADH + 5-Hydroxyindoleacetate  (cytosol)
   Genes: TRUNC_050__k141_48685_4

20. N4-Acetylaminobutanal:NAD+ oxidoreductase, EC 1.2.1.3
   H2O + NAD + N4-Acetylaminobutanal <-> 2 H+ + NADH + 4-Acetamidobutanoate  (cytosol)
   Genes: TRUNC_050__k141_48685_4

21. Chloroacetaldehyde:NAD+ oxidoreductase, EC 1.2.1.4
   H2O + NAD + 2-Chloroethanal <-> 2 H+ + NADH + Chloroacetic acid  (cytosol)
   Genes: TRUNC_050__k141_48685_4

22. Aldehyde:NAD+ oxidoreductase, EC 1.2.1.3
   H2O + NAD + Perillaldehyde <-> 2 H+ + NADH + Perillic acid  (cytosol)
   Genes: TRUNC_050__k141_48685_4

23. FACOAL140(ISO), EC 6.2.1.2, 6.2.1.3
   ATP + CoA + fa1 -> AMP + PPi + fa1coa  (cytosol)
   Genes: TRUNC_050__k141_30242_2

24. FACOAL150(anteiso), EC 6.2.1.2, 6.2.1.3
   ATP + CoA + fa4 -> AMP + PPi + fa4coa  (cytosol)
   Genes: TRUNC_050__k141_30242_2

25. FACOAL150(ISO), EC 6.2.1.2, 6.2.1.3
   ATP + CoA + fa3 -> AMP + PPi + fa3coa  (cytosol)
   Genes: TRUNC_050__k141_30242_2

26. FACOAL160(ISO), EC 6.2.1.2, 6.2.1.3
   ATP + CoA + fa6 -> AMP + PPi + fa6coa  (cytosol)
   Genes: TRUNC_050__k141_30242_2

27. FACOAL170(anteiso), EC 6.2.1.2, 6.2.1.3
   ATP + CoA + fa12 -> AMP + PPi + fa12coa  (cytosol)
   Genes: TRUNC_050__k141_30242_2

28. FACOAL170(ISO), EC 6.2.1.2, 6.2.1.3
   ATP + CoA + fa11 -> AMP + PPi + fa11coa  (cytosol)
   Genes: TRUNC_050__k141_30242_2

29. acyl-coenzyme A ligase, EC 6.2.1.2, 6.2.1.3
   ATP + CoA + Myristic acid -> H+ + AMP + PPi + Myristoyl-CoA  (cytosol)
   Genes: TRUNC_050__k141_30242_2

30. Rubredoxin:NAD+ oxidoreductase, EC 1.18.1.1
   H+ + NAD + 2 Reduced rubredoxin <-> NADH + 2 Oxidized rubredoxin  (cytosol)

31. fatty-acid-CoA ligase (decanoate transport via vectoral Co-A coupling), EC 6.2.1.2, 6.2.1.3
   ATP [cytosol] + CoA [cytosol] + H+ [extracellular space] + Decanoate [extracellular space] -> 2 H+ [cytosol] + AMP [cytosol] + PPi [cytosol] + Decanoyl-CoA [cytosol]
   Genes: TRUNC_050__k141_30242_2

32. fatty-acid-CoA ligase (dodecanoate transport via vectoral Co-A coupling), EC 6.2.1.2, 6.2.1.3
   ATP [cytosol] + CoA [cytosol] + H+ [extracellular space] + ddca [extracellular space] -> 2 H+ [cytosol] + AMP [cytosol] + PPi [cytosol] + Lauroyl-CoA [cytosol]
   Genes: TRUNC_050__k141_30242_2

33. fatty-acid-CoA ligase (tetradecanoate transport via vectoral Co-A coupling), EC 6.2.1.2, 6.2.1.3
   ATP [cytosol] + CoA [cytosol] + H+ [extracellular space] + Myristic acid [extracellular space] -> 2 H+ [cytosol] + AMP [cytosol] + PPi [cytosol] + Myristoyl-CoA [cytosol]
   Genes: TRUNC_050__k141_30242_2

34. fatty-acid-CoA ligase (tetradecenoate transport via vectoral Co-A coupling), EC 6.2.1.2, 6.2.1.3
   ATP [cytosol] + CoA [cytosol] + H+ [extracellular space] + tetradecenoate [extracellular space] -> H+ [cytosol] + AMP [cytosol] + PPi [cytosol] + Tetradecenoyl-CoA [cytosol]
   Genes: TRUNC_050__k141_30242_2

35. fatty-acid-CoA ligase (hexadecanoate transport via vectoral Co-A coupling), EC 6.2.1.2, 6.2.1.3
   ATP [cytosol] + CoA [cytosol] + H+ [extracellular space] + Palmitate [extracellular space] -> 2 H+ [cytosol] + AMP [cytosol] + PPi [cytosol] + Palmitoyl-CoA [cytosol]
   Genes: TRUNC_050__k141_30242_2

36. fatty-acid-CoA ligase (hexadecenoate transport via vectoral Co-A coupling), EC 6.2.1.2, 6.2.1.3
   ATP [cytosol] + CoA [cytosol] + H+ [extracellular space] + hexadecenoate [extracellular space] -> H+ [cytosol] + AMP [cytosol] + PPi [cytosol] + Hexadecenoyl-CoA [cytosol]
   Genes: TRUNC_050__k141_30242_2

37. fatty-acid-CoA ligase (octadecanoate transport via vectoral Co-A coupling), EC 6.2.1.2, 6.2.1.3
   ATP [cytosol] + CoA [cytosol] + H+ [extracellular space] + ocdca [extracellular space] -> 2 H+ [cytosol] + AMP [cytosol] + PPi [cytosol] + strcoa [cytosol]
   Genes: TRUNC_050__k141_30242_2

38. fatty-acid-CoA ligase (octadecenoate transport via vectoral Co-A coupling), EC 6.2.1.2, 6.2.1.3
   ATP [cytosol] + CoA [cytosol] + H+ [extracellular space] + octadecenoate [extracellular space] -> H+ [cytosol] + AMP [cytosol] + PPi [cytosol] + Octadecenoyl-CoA [cytosol]
   Genes: TRUNC_050__k141_30242_2

39. fatty-acid-CoA ligase (hexanoate transport via vectoral Co-A coupling), EC 6.2.1.2, 6.2.1.3
   ATP [cytosol] + CoA [cytosol] + H+ [extracellular space] + Hexanoate [extracellular space] -> 2 H+ [cytosol] + AMP [cytosol] + PPi [cytosol] + Hexanoyl-CoA [cytosol]
   Genes: TRUNC_050__k141_30242_2

40. fatty-acid-CoA ligase (octanoate transport via vectoral Co-A coupling), EC 6.2.1.2, 6.2.1.3
   ATP [cytosol] + CoA [cytosol] + H+ [extracellular space] + octanoate [extracellular space] -> 2 H+ [cytosol] + AMP [cytosol] + PPi [cytosol] + Octanoyl-CoA [cytosol]
   Genes: TRUNC_050__k141_30242_2

41. fatty-acid--CoA ligase (octadecynoate), EC 6.2.1.2, 6.2.1.3
   ATP + CoA + octadecynoate -> AMP + PPi + Octadecynoyl-CoA  (cytosol)
   Genes: TRUNC_050__k141_30242_2

42. acyl-coenzyme A ligase, EC 6.2.1.2, 6.2.1.3
   ATP + CoA + ocdca -> H+ + AMP + PPi + strcoa  (cytosol)
   Genes: TRUNC_050__k141_30242_2

43. acyl-coenzyme A ligase, EC 6.2.1.2, 6.2.1.3
   ATP + CoA + ddca -> H+ + AMP + PPi + Lauroyl-CoA  (cytosol)
   Genes: TRUNC_050__k141_30242_2

44. fatty-acid--CoA ligase (decanoate), peroxisomal, EC 6.2.1.2, 6.2.1.3
   ATP + CoA + Decanoate -> H+ + AMP + PPi + Decanoyl-CoA  (cytosol)
   Genes: TRUNC_050__k141_30242_2

45. 1-octanal dehydrogenase (NAD+), EC 1.2.1.3
   H2O + NAD + octanal <-> 2 H+ + NADH + octanoate  (cytosol)
   Genes: TRUNC_050__k141_48685_4

46. octanoyl-CoA ligase, EC 6.2.1.2, 6.2.1.3
   ATP + CoA + octanoate -> H+ + AMP + PPi + Octanoyl-CoA  (cytosol)
   Genes: TRUNC_050__k141_30242_2

47. fatty aldehyde dehydrogenase, EC 1.2.1.3
   H2O + NAD + 1-Octanal <-> 2 H+ + NADH + octanoate  (cytosol)
   Genes: TRUNC_050__k141_48685_4

48. fatty-acid--CoA ligase (Iso-C16:1), EC 6.2.1.2, 6.2.1.3
   ATP + CoA + Fatty acid (Iso-C16:1) <-> H+ + AMP + PPi + Iso-C16:1 CoA  (cytosol)
   Genes: TRUNC_050__k141_30242_2

49. fatty-acid--CoA ligase (anteiso-C17:1), EC 6.2.1.2, 6.2.1.3
   ATP + CoA + Fatty acid (Anteiso-C17:1) <-> H+ + AMP + PPi + Anteiso-C17:1 CoA  (cytosol)
   Genes: TRUNC_050__k141_30242_2

50. fatty-acid--CoA ligase (Iso-C17:1), EC 6.2.1.2, 6.2.1.3
   ATP + CoA + Fatty acid (Iso-C17:1) <-> H+ + AMP + PPi + Iso-C17:1 CoA  (cytosol)
   Genes: TRUNC_050__k141_30242_2

51. fatty-acid--CoA ligase (Iso-C14:0), EC 6.2.1.2, 6.2.1.3
   ATP + CoA + fa1 -> AMP + PPi + Iso-C14:0 CoA  (cytosol)
   Genes: TRUNC_050__k141_30242_2

52. fatty-acid--CoA ligase (anteiso-C15:0), EC 6.2.1.2, 6.2.1.3
   ATP + CoA + fa4 -> AMP + PPi + Anteiso-C15:0 CoA  (cytosol)
   Genes: TRUNC_050__k141_30242_2

53. fatty-acid--CoA ligase (Iso-C15:0), EC 6.2.1.2, 6.2.1.3
   ATP + CoA + fa3 -> AMP + PPi + Iso-C15:0 CoA  (cytosol)
   Genes: TRUNC_050__k141_30242_2

54. fatty-acid--CoA ligase (Iso-C16:0), EC 6.2.1.2, 6.2.1.3
   ATP + CoA + fa6 -> AMP + PPi + Iso-C16:0 CoA  (cytosol)
   Genes: TRUNC_050__k141_30242_2

55. fatty-acid--CoA ligase (Iso-C17:0), EC 6.2.1.2, 6.2.1.3
   ATP + CoA + fa11 -> AMP + PPi + Iso-C17:0 CoA  (cytosol)
   Genes: TRUNC_050__k141_30242_2

56. octanal dehydrogenase, EC 1.2.1.3
   H2O + NAD + 1-Octanal -> 2 H+ + NADH + octanoate  (cytosol)
   Genes: TRUNC_050__k141_48685_4

57. acyl coa transferase (c18:1(c9)), EC 6.2.1.2, 6.2.1.3
   ATP + CoA + Oleate -> H+ + AMP + PPi + cis-octadec-9-enoyl-coa  (cytosol)
   Genes: TRUNC_050__k141_30242_2

58. 3-Butyn-1-al:NAD+ oxidoreductase, EC 1.2.1.3
   H2O + NAD + 3-Butyn-1-al <-> 2 H+ + NADH + 3-Butynoate  (cytosol)
   Genes: TRUNC_050__k141_48685_4

Subsystem: octane oxidation